One subsystem of AGORA2 Bacillus thuringiensis serovar kurstaki str T03a001, a genome-scale metabolic model of Bacillus thuringiensis serovar kurstaki str T03a001, version 2.01: 23 reactions and 9 genes.

reaction | equation | compartment | EC | gene rule | PMID
Alpha-Amylase, Extracellular (Strch1 -> Strch2) | 8 H2O + starch, structure 1 (1,6-{7[1,4-Glc], 4[1,4-Glc]}) → 8 D-glucose + starch, structure 2 (1,6-{2[1,4-Glc], [1,4-Glc]}) | extracellular space | - | - | -
Oligo-1, 6-Glucosidase (Strch2 ->Strch3), Extracellular | H2O + starch, structure 2 (1,6-{2[1,4-Glc], [1,4-Glc]}) → D-glucose + Maltose | extracellular space | - | - | -
Alpha-Amylase, Extracellular (Glygn2 -> Glygn4) | glycogen, structure 2 (glycogenin-1,6-{7[1,4-Glc], 4[1,4-Glc]}) + 8 H2O → 8 D-glucose + glycogen, structure 4 (glycogenin-1,6-{2[1,4-Glc], [1,4-Glc]}) | extracellular space | - | - | -
Oligo-1, 6-Glucosidase (Glygn4 -> Glygn5), Extracellular | glycogen, structure 4 (glycogenin-1,6-{2[1,4-Glc], [1,4-Glc]}) + H2O → D-glucose + glycogen, structure 5 (glycogenin-2[1,4-Glc]) | extracellular space | - | - | -
Glucoamylase, Extracellular (Glygn5 -> Malt) | glycogen, structure 5 (glycogenin-2[1,4-Glc]) + H2O → Tyr-194 of apo-glycogenin protein (primer for glycogen synthesis) + Maltose | extracellular space | - | - | -
1,4-beta-D-Glucan glucohydrolase | cellobiose + H2O → 2 D-glucose | cytosol | 3.2.1.21 | BTHUR0006_RS17630 | -
beta-glucosidase (methyl-alpha-D-glucoside) | H2O + alpha-Methyl-D-glucoside ⇌ D-glucose + methanol | cytosol | 3.2.1.21 | BTHUR0006_RS17630 | -
beta-glucosidase | H2O + beta-Methylglucoside ⇌ D-glucose + methanol | cytosol | 3.2.1.21 | BTHUR0006_RS17630 | -
Maltodextrin glucosidase (dextrin) | Dextrin + 5 H2O → 6 D-glucose | cytosol | 3.2.1.20 | BTHUR0006_RS18710 | -
glycogen synthase (ADPGlc) | ADP alpha-D-glucoside(2-) → ADP + Glycogen + H+ | cytosol | 2.4.1.21 | BTHUR0006_RS23060 | -
glycogen phosphorylase | Glycogen + phosphate → D-Glucose 1-phosphate | cytosol | - | BTHUR0006_RS23055 | -
Glucose-1-phosphate cytidylyltransferase (EC 2.7.7.33) | CTP + D-Glucose 1-phosphate + H+ ⇌ CDPglucose + Diphosphate | cytosol | 2.7.7.33 | BTHUR0006_RS15495 or BTHUR0006_RS26240 | -
Isomaltose 6-alpha-D-glucanohydrolase | H2O + Isomaltose, Brachiose → 2 D-glucose | cytosol | 3.2.1.10 | BTHUR0006_RS18710 | -
maltose-6-phosphate hydrolase | H2O + Maltose 6-phosphate → D-Glucose 6-phosphate + D-glucose | cytosol | 3.2.1.122 | - | -
Maltodextrin glucosidase (maltoheptaose) | H2O + maltoheptaose → D-glucose + Maltohexaose | cytosol | 3.2.1.1 | BTHUR0006_RS18710 | -
Maltodextrin glucosidase (maltohexaose) | H2O + Maltohexaose → D-glucose + maltopentaose | cytosol | 3.2.1.1 | BTHUR0006_RS18710 | -
Maltodextrin glucosidase (maltopentaose) | H2O + maltopentaose → D-glucose + Maltotetraose | cytosol | 3.2.1.1 | BTHUR0006_RS18710 | -
Maltodextrin glucosidase (maltotetraose) | H2O + Maltotetraose → D-glucose + maltotriose | cytosol | 3.2.1.1 | BTHUR0006_RS18710 | -
Maltodextrin Glucosidase (Maltotriose) | H2O + maltotriose → D-glucose + Maltose | cytosol | 3.2.1.20 | BTHUR0006_RS18710 | -
4-alpha-D-glucosyltransferase (dephosphorylating), irreversible | Maltose + 2 phosphate → 2 D-Glucose 1-phosphate + H2O | cytosol | 2.7.7.33 | - | -
Alpha-Glucosidase | H2O + Maltose → 2 D-glucose | cytosol | 3.2.1.20 | BTHUR0006_RS18710 or BTHUR0006_RS02460 | -
maltose O-acetyltransferase | Acetyl-CoA + Maltose ⇌ Acetyl-maltose + CoA | cytosol | 2.3.1.79 | BTHUR0006_RS21915 | -
trehalose-6-phosphate hydrolase | H2O + alpha,alpha-Trehalose 6-phosphate → D-Glucose 6-phosphate + D-glucose | cytosol | 3.2.1.93 | BTHUR0006_RS03020 | -

Subsystem: Starch and sucrose metabolism